formaldehyde assimilation III (dihydroxyacetone cycle) in Serinicoccus marinus
Subsystem of Serinicoccus-marinus (paromita98/RECONSTRUCTION-OF-GENOME-SCALE-METABOLIC-MODEL), a genome-scale metabolic model of Serinicoccus marinus. It holds 27 reactions and 7 genes.

1. D-Fructose-1,6-bisphosphate 1-phosphohydrolase, EC 3.1.3.11
   H2O + D-fructose-1,6-bisphosphate => Phosphate + D-fructose-6-phosphate  (cytosol)
   Genes: NZ_CP043808_1_2465131_2466066
   KEGG R00762; MetaNetX MNXR106670

2. D-Fructose 6-phosphate:D-glyceraldehyde-3-phosphate glycolaldehyde transferase, EC 2.2.1.1
   D-fructose-6-phosphate + Glyceraldehyde3-phosphate <=> D-Xylulose5-phosphate + D-Erythrose4-phosphate  (cytosol)
   Genes: NZ_CP043808_1_1768517_1770508
   KEGG R01067; MetaNetX MNXR106812

3. D-Xylulose-5-phosphate:formaldehyde glycolaldehydetransferase, EC 2.2.1.3
   Formaldehyde + D-Xylulose5-phosphate => Glycerone + Glyceraldehyde3-phosphate  (cytosol)
   Genes: NZ_CP043808_1_1768514_1770508
   KEGG R01440; MetaNetX MNXR106991

4. D-glyceraldehyde-3-phosphate aldose-ketose-isomerase, EC 5.3.1.1
   Glyceraldehyde3-phosphate <=> Glycerone-phosphate  (cytosol)
   Genes: NZ_CP043808_1_1777732_1776959
   KEGG R01015; MetaNetX MNXR104918

5. D-fructose-1,6-bisphosphate D-glyceraldehyde-3-phosphate-lyase (glycerone-phosphate-forming), EC 4.1.2.13, 4.1.2.7
   D-fructose-1,6-bisphosphate <=> Glycerone-phosphate + Glyceraldehyde3-phosphate  (cytosol)
   KEGG R01068; MetaNetX MNXR99459

6. Sedoheptulose 1,7-bisphosphate D-glyceraldehyde-3-phosphate-lyase, EC 4.1.2.13, 4.1.2.7
   Sedoheptulose 1,7-bisphosphate <=> Glycerone-phosphate + D-Erythrose4-phosphate  (cytosol)
   KEGG R01829; MetaNetX MNXR99461

7. D-Fructose 1-phosphate D-glyceraldehyde-3-phosphate-lyase, EC 4.1.2.13, 4.1.2.7
   D-fructose-1-phosphate <=> Glycerone-phosphate + D-Glyceraldehyde  (cytosol)
   KEGG R02568; MetaNetX MNXR99460

8. beta-D-fructose-1,6-bisphosphate D-glyceraldehyde-3-phosphate-lyase (glycerone-phosphate-forming), EC 4.1.2.13, 4.1.2.7
   1,6-di-O-phosphonato-beta-D-fructofuranose <=> Glycerone-phosphate + Glyceraldehyde3-phosphate  (cytosol)

9. D-Glyceraldehyde-3-phosphate:NAD+ oxidoreductase(phosphorylating), EC 1.2.1.12
   Phosphate + NAD + Glyceraldehyde3-phosphate <=> H+ + NADH + 1,3-Bisphospho-D-glycerate  (cytosol)
   Genes: NZ_CP043808_1_1779949_1778963
   KEGG R01061; MetaNetX MNXR100040

10. ATP:3-phospho-D-glycerate 1-phosphotransferase, EC 2.7.2.3
   3-Phosphoglycerate + ATP <=> ADP + 1,3-Bisphospho-D-glycerate  (cytosol)
   Genes: NZ_CP043808_1_1778951_1777737
   KEGG R01512; MetaNetX MNXR102538

11. Sedoheptulose-7-phosphate:D-glyceraldehyde-3-phosphate glycolaldehyde transferase, EC 2.2.1.1
   Glyceraldehyde3-phosphate + Sedoheptulose7-phosphate <=> ribose-5-phosphate + D-Xylulose5-phosphate  (cytosol)
   Genes: NZ_CP043808_1_1768517_1770508
   MetaNetX MNXR107105

12. D-ribose-5-phosphate aldose-ketose-isomerase, EC 5.3.1.6
   ribose-5-phosphate <=> D-Ribulose5-phosphate  (cytosol)
   MetaNetX MNXR106809

13. D-Ribulose-5-phosphate 3-epimerase, EC 5.1.3.1
   D-Ribulose5-phosphate <=> D-Xylulose5-phosphate  (cytosol)
   KEGG R01529; MetaNetX MNXR104083

14. D-xylulose-5-phosphate:thiamin diphosphate glycolaldehydetransferase, EC 2.2.1.1
   TPP + D-Xylulose5-phosphate <=> Glyceraldehyde3-phosphate + 2-(1,2-Dihydroxyethyl)-TPP  (cytosol)
   Genes: NZ_CP043808_1_1768517_1770508
   KEGG R06861; MetaNetX MNXR110598

15. sedoheptulose-7-phosphate:D-glyceraldehyde-3-phosphate glyceronetransferase, EC 2.2.1.2
   Glyceraldehyde3-phosphate + Sedoheptulose7-phosphate <=> D-fructose-6-phosphate + D-Erythrose4-phosphate  (cytosol)
   Genes: NZ_CP043808_1_1770702_1771742
   KEGG R08575; MetaNetX MNXR112107

16. beta-D-Fructose 6-phosphate:D-glyceraldehyde-3-phosphate glycolaldehyde transferase, EC 2.2.1.1
   Glyceraldehyde3-phosphate + 6-O-phosphonato-beta-D-fructofuranose <=> D-Xylulose5-phosphate + D-Erythrose4-phosphate  (cytosol)
   Genes: NZ_CP043808_1_1768517_1770508

17. Sedoheptulose-7-phosphate:D-glyceraldehyde-3-phosphate glycolaldehyde transferase, EC 2.2.1.1
   Glyceraldehyde3-phosphate + Sedoheptulose7-phosphate <=> D-Xylulose5-phosphate + alpha-D-Ribose 5-phosphate  (cytosol)
   Genes: NZ_CP043808_1_1768517_1770508

18. D-ribose-5-phosphate aldose-ketose-isomerase, EC 5.3.1.6
   alpha-D-Ribose 5-phosphate <=> D-Ribulose5-phosphate  (cytosol)

19. sedoheptulose-7-phosphate:D-glyceraldehyde-3-phosphate glycolaldehydetransferase, EC 2.2.1.1
   Aminofructose 6-phosphate + alpha-D-Ribose 5-phosphate <=> Sedoheptulose7-phosphate + Iminoerythrose 4-phosphate  (cytosol)
   Genes: NZ_CP043808_1_1768517_1770508

20. sedoheptulose-7-phosphate:D-glyceraldehyde-3-phosphate glycolaldehydetransferase, EC 2.2.1.1
   ribose-5-phosphate + Aminofructose 6-phosphate <=> Sedoheptulose7-phosphate + Iminoerythrose 4-phosphate  (cytosol)
   Genes: NZ_CP043808_1_1768517_1770508
   MetaNetX MNXR110376

21. D-Sedoheptulose-7-phosphate:thiamin diphosphate glycolaldehydetransferase, EC 2.2.1.1
   TPP + Sedoheptulose7-phosphate <=> ribose-5-phosphate + 2-(1,2-Dihydroxyethyl)-TPP  (cytosol)
   Genes: NZ_CP043808_1_1768517_1770508
   MetaNetX MNXR110600

22. alpha,beta-Dihydroxyethyl-TPP:formaldehyde glycolaldehydetransferase, EC 2.2.1.3
   Formaldehyde + 2-(1,2-Dihydroxyethyl)-TPP => TPP + Glycerone  (cytosol)
   Genes: NZ_CP043808_1_1768514_1770508
   KEGG R06862; MetaNetX MNXR110599

23. D-Sedoheptulose-7-phosphate:thiamin diphosphate glycolaldehydetransferase, EC 2.2.1.1
   TPP + Sedoheptulose7-phosphate <=> 2-(1,2-Dihydroxyethyl)-TPP + alpha-D-Ribose 5-phosphate  (cytosol)
   Genes: NZ_CP043808_1_1768517_1770508

24. ATP:glycerone phosphotransferase, EC 2.7.1.29
   ATP + Glycerone => H+ + ADP + Glycerone-phosphate  (cytosol)
   KEGG R01011; MetaNetX MNXR97361

25. beta-D-Fructose 1,6-bisphosphate 1-phosphohydrolase, EC 3.1.3.11
   H2O + 1,6-di-O-phosphonato-beta-D-fructofuranose => Phosphate + 6-O-phosphonato-beta-D-fructofuranose  (cytosol)
   Genes: NZ_CP043808_1_2465131_2466066

26. Fructose-bisphosphatase, EC 3.1.3.11
   H2O + 1,6-di-O-phosphonato-beta-D-fructofuranose => Phosphate + D-fructose-6-phosphate  (cytosol)
   Genes: NZ_CP043808_1_2465131_2466066

27. Ribulose Phosphate 3 Epimerase, EC 5.1.3.1
   L-ribulose-5-phosphate <=> L-Xylulose 5-phosphate  (cytosol)